Path2Models BMID000000142341: Polycyclic aromatic hydrocarbon degradation
Organism: Escherichia coli OR:K5:H- (strain ABU 83972)
1 reaction.
The model assigns no subsystems; reactions are grouped by the KEGG pathway of their KEGG reaction, so a group may be only a fragment of its pathway. Arrows are two-way because the pipeline did not curate directions.

reaction | equation | compartment | EC | gene rule | PMID
Protocatechuate:oxygen 3,4-oxidoreductase (decyclizing) | 2 H(+) + 3-carboxy-cis,cis-muconate(3-) <-> 3,4-dihydroxybenzoate + dioxygen | intracellular | 1.13.11.3 | - | -